Amino sugar and nucleotide sugar metabolism in Syntrophothermus lipocalidus (strain DSM 12680 / TGB-C1)
Subsystem of Path2Models BMID000000141397, a genome-scale metabolic model of Syntrophothermus lipocalidus (strain DSM 12680 / TGB-C1). It holds 22 reactions and 35 genes.
The model assigns no subsystems; reactions are grouped by the KEGG pathway of their KEGG reaction, so a group may be only a fragment of its pathway. Arrows are two-way because the pipeline did not curate directions.

1. UDP-glucose 4-epimerase (MNXR55998_i), EC 5.1.3.2
   UDP-D-glucose(2-) <=> UDP-alpha-D-galactose  (intracellular)
   Genes: Slip_0261 or MetaCyc_GHUR_271_MONOMER

2. UDP-glucose:alpha-D-galactose-1-phosphate uridylyltransferase (MNXR56013_i), EC 2.7.7.12
   alpha-D-galactose 1-phosphate(2-) + UDP-D-glucose(2-) <=> alpha-D-glucose 1-phosphate(2-) + UDP-alpha-D-galactose  (intracellular)
   Genes: Slip_0518 or MetaCyc_GHUR_484_MONOMER or MetaCyc_GHUR_531_MONOMER

3. alpha-D-Glucose 1-phosphate 1,6-phosphomutase (MNXR34277_i), EC 5.4.2.10, 5.4.2.2, 5.4.2.5, 5.4.2.6, 5.4.2.8
   alpha-D-glucose 6-phosphate(2-) <=> alpha-D-glucose 1-phosphate(2-)  (intracellular)
   Genes: Slip_0765 or MetaCyc_GHUR_783_MONOMER or MetaCyc_GHUR_1970_MONOMER

4. UTP:alpha-D-galactose-1-phosphate uridylyltransferase (MNXR55540_i), EC 2.7.7.10
   H(+) + diphosphate(3-) + UDP-alpha-D-galactose <=> H(+) + UTP (3-) + alpha-D-galactose 1-phosphate(2-)  (intracellular)
   Genes: Slip_0518

5. UTP:N-acetyl-alpha-D-glucosamine-1-phosphate uridylyltransferase (MNXR5200_i), EC 2.7.7.23
   H(+) + diphosphate(3-) + UDP-N-acetyl-alpha-D-glucosamine(2-) <=> H(+) + UTP (3-) + N-acetyl-alpha-D-glucosamine 1-phosphate(2-)  (intracellular)
   Genes: Slip_0104 or MetaCyc_GHUR_114_MONOMER

6. Acetyl-CoA:D-glucosamine-1-phosphate N-acetyltransferase (MNXR2417_i), EC 2.3.1.157
   H(+) + CoA + N-acetyl-alpha-D-glucosamine 1-phosphate(2-) <=> acetyl-CoA(4-) + alpha-D-glucosamine 1-phosphate(1-)  (intracellular)
   Genes: Slip_0104 or MetaCyc_GHUR_114_MONOMER

7. D-Glucosamine 1-phosphate 1,6-phosphomutase (MNXR4183_i), EC 5.4.2.10, 5.4.2.2
   alpha-D-glucosamine 1-phosphate(1-) <=> 2-ammonio-2-deoxy-D-glucopyranose 6-phosphate(1-)  (intracellular)
   Genes: Slip_2136 or MetaCyc_GHUR_2183_MONOMER

8. L-glutamine:D-fructose-6-phosphate isomerase (deaminating) (MNXR37162_i), EC 2.6.1.16
   L-glutamine zwitterion + beta-D-fructofuranose 6-phosphate(2-) <=> 2-ammonio-2-deoxy-D-glucopyranose 6-phosphate(1-) + L-glutamate  (intracellular)
   Genes: Slip_2135 or Slip_0497 or MetaCyc_GHUR_2182_MONOMER

9. D-glucosamine-6-phosphate aminohydrolase (ketol isomerizing) (MNXR37125_i), EC 3.5.99.6
   H2O + 2-ammonio-2-deoxy-D-glucopyranose 6-phosphate(1-) <=> NH4(+) + beta-D-fructofuranose 6-phosphate(2-)  (intracellular)
   Genes: Slip_0497 or Slip_2135

10. alpha-D-Glucose 6-phosphate ketol-isomerase (MNXR35757_i), EC 5.3.1.9
   beta-D-fructofuranose 6-phosphate(2-) <=> alpha-D-glucose 6-phosphate(2-)  (intracellular)
   Genes: Slip_1858

11. ATP:alpha-D-glucose 6-phosphotransferase (MNXR14890_i), EC 2.7.1.1, 2.7.1.2
   H(+) + alpha-D-glucose 6-phosphate(2-) + ADP <=> ATP + alpha-D-glucose  (intracellular)
   Genes: Slip_1859

12. Polyphosphate:D-glucose 6-phosphotransferase (MNXR14977_i), EC 2.7.1.63
   an oligophosphate + alpha-D-glucose <=> an oligophosphate + alpha-D-glucose 6-phosphate(2-)  (intracellular)
   Genes: Slip_1859

13. D-mannose-6-phosphate aldose-ketose-isomerase (MNXR35641_i), EC 5.3.1.8
   beta-D-fructofuranose 6-phosphate(2-) <=> D-mannopyranose 6-phosphate(2-)  (intracellular)
   Genes: Slip_1858 or MetaCyc_GHUR_1898_MONOMER

14. D-mannose 6-phosphate 1,6-phosphomutase (MNXR4351_i), EC 5.4.2.8
   alpha-D-mannose 1-phosphate(2-) <=> D-mannopyranose 6-phosphate(2-)  (intracellular)
   Genes: Slip_0517 or Slip_0765 or MetaCyc_GHUR_783_MONOMER

15. ATP:D-fructose 6-phosphotransferase (MNXR35952_i), EC 2.7.1.1, 2.7.1.4
   H(+) + ADP + beta-D-fructofuranose 6-phosphate(2-) <=> beta-D-fructofuranose + ATP  (intracellular)
   Genes: MetaCyc_GHUR_1899_MONOMER

16. UDP-N-acetyl-D-glucosamine 2-epimerase (MNXR55977_i), EC 3.2.1.-, 3.2.1.183, 5.1.3.14
   H2O + UDP-N-acetyl-alpha-D-glucosamine(2-) <=> H(+) + UDP + N-acetyl-alpha-D-mannosamine  (intracellular)
   Genes: Slip_0165 or Slip_1951

17. UDP-N-acetyl-D-glucosamine 2-epimerase (MNXR55976_i), EC 5.1.3.14
   UDP-N-acetyl-alpha-D-glucosamine(2-) <=> UDP-N-acetyl-alpha-D-mannosamine  (intracellular)
   Genes: Slip_0165 or Slip_1951 or MetaCyc_GHUR_175_MONOMER or MetaCyc_GHUR_1992_MONOMER

18. Phosphoenolpyruvate:UDP-N-acetyl-D-glucosamine 1-carboxyvinyl-transferase (MNXR55980_i), EC 2.5.1.7
   UDP-N-acetyl-alpha-D-glucosamine(2-) + phosphoenolpyruvate <=> UDP-N-acetyl-3-O-(1-carboxylatovinyl)-alpha-D-glucosamine + phosphate  (intracellular)
   Genes: Slip_0797 or Slip_2278 or Slip_2329 or MetaCyc_GHUR_816_MONOMER or MetaCyc_GHUR_2331_MONOMER or MetaCyc_GHUR_2382_MONOMER

19. UDP-N-acetylmuramate:NADP+ oxidoreductase (MNXR56251_i), EC 1.1.1.158
   H(+) + NADH(2-) + UDP-N-acetyl-3-O-(1-carboxylatovinyl)-alpha-D-glucosamine <=> UDP-N-acetyl-alpha-D-muramate + NAD(+)  (intracellular)
   Genes: Slip_1089

20. UDP-N-acetylmuramate:NADP+ oxidoreductase (MNXR55988_i), EC 1.1.1.158
   H(+) + UDP-N-acetyl-3-O-(1-carboxylatovinyl)-alpha-D-glucosamine + NADPH <=> NADP(+) + UDP-N-acetyl-alpha-D-muramate  (intracellular)
   Genes: Slip_1089 or MetaCyc_GHUR_1108_MONOMER

21. GTP:alpha-D-mannose-1-phosphate guanylyltransferase (MNXR3412_i), EC 2.7.7.13
   H(+) + GTP + alpha-D-mannose 1-phosphate(2-) <=> diphosphate(3-) + GDP-alpha-D-mannose  (intracellular)
   Genes: Slip_0517 or Slip_0764 or Slip_1953 or MetaCyc_GHUR_782_MONOMER

22. GDP:D-mannose-1-phosphate guanylyltransferase (MNXR55693_i), EC 2.7.7.22
   H(+) + GDP-alpha-D-mannose + phosphate <=> H(+) + GDP(2-) + alpha-D-mannose 1-phosphate(2-)  (intracellular)
   Genes: Slip_0517 or Slip_0764 or Slip_1953